Nicotinate and nicotinamide metabolism in an organism or community that the file does not name
Subsystem of GCA_003086385 (mjrimon/Sulfolobus-panGEM), a genome-scale metabolic model of an organism or community that the file does not name. It holds 3 reactions.
The model file names no subsystems; reactions are grouped by the subsystem or pathway that their identifiers have in BiGG, VMH, KEGG or MetaCyc, so a group may be only a fragment of its pathway.

- PRPP + Niacin => PPi + Nicotinate ribonucleotide in the cytosol. Nicotinate D-ribonucleotide:diphosphate phosphoribosyltransferase (EC 2.4.2.11), no gene assigned.
- ATP + Nicotinate ribonucleotide <=> Deamido-NAD + PPi in the cytosol. ATP:nicotinamide-nucleotide adenylyltransferase (EC 2.7.7.1), no gene assigned.
- H+ + PRPP + Quinolinate => PPi + CO2 + Nicotinate ribonucleotide in the cytosol. Nicotinate-nucleotide:pyrophosphate phosphoribosyltransferase (carboxylating) (EC 2.4.2.19), no gene assigned.